Cyanoamino acid metabolism in Riemerella anatipestifer (strain ATCC 11845 / DSM 15868 / JCM 9532 / NCTC 11014)
Subsystem of Path2Models BMID000000141249, a genome-scale metabolic model of Riemerella anatipestifer (strain ATCC 11845 / DSM 15868 / JCM 9532 / NCTC 11014). It holds 5 reactions and 5 genes.
The model assigns no subsystems; reactions are grouped by the KEGG pathway of their KEGG reaction, so a group may be only a fragment of its pathway. Arrows are two-way because the pipeline did not curate directions.

1. 5,10-Methylenetetrahydrofolate:glycine hydroxymethyltransferase, EC 2.1.2.1
   (6R)-5,10-methylenetetrahydrofolate + H2O + glycine <=> L-serine + (6S)-5,6,7,8-tetrahydrofolate  (intracellular)
   Genes: glyA [Riean_0763] or gcvT [Riean_0162]

2. (5-Glutamyl)-peptide:amino-acid 5-glutamyltransferase, EC 2.3.2.2
   H2O + gamma-Glutamyl-beta-cyanoalanine <=> H(+) + 3-cyano-L-alaninate + L-glutamate  (intracellular)
   Genes: ggt [Riean_0229]

3. gamma-Glutamyl-beta-aminopropiononitrile amidohydrolase, EC 2.3.2.2
   H2O + gamma-glutamyl-beta-aminopropiononitrile <=> β-aminopropionitrile + L-glutamate  (intracellular)
   Genes: ggt [Riean_0229]

4. L-Asparagine amidohydrolase, EC 3.5.1.1, 3.5.1.38, 3.5.5.4
   NH4(+) + L-aspartate(1-) <=> L-asparagine zwitterion + H2O  (intracellular)
   Genes: RIEAN_RS02205 [Riean_0448] or asnB [Riean_0193] or asnB [Riean_0749]

5. L-aspartate:ammonia ligase (AMP-forming), EC 6.3.1.1, 6.3.5.4
   H(+) + diphosphate(3-) + AMP + L-asparagine zwitterion <=> NH4(+) + ATP + L-aspartate(1-)  (intracellular)
   Genes: asnB [Riean_0193] or RIEAN_RS02205 [Riean_0448] or asnB [Riean_0749]

Genes: RIEAN_RS02205, asnB, glyA, gcvT, ggt